# Cardiolipin Biosynthesis CL(18:0/20:4(5Z,8Z,11Z,14Z)/20:4(5Z,8Z,11Z,14Z)/20:4(5Z,8Z,11Z,14Z)) (SMP0069724, PW070738)

Organism: Mus musculus
Category: Metabolic

## Summary
Cardiolipin (CL) is an important component of the inner mitochondrial membrane where it constitutes about 20% of the total lipid composition. It is essential for the optimal function of numerous enzymes that are involved in mitochondrial energy metabolism (Wikipedia). Cardiolipin biosynthesis occurs mainly in the mitochondria, but there also exists an alternative synthesis route for CDP-diacylglycerol that takes place in the endoplasmic reticulum. This second route may supplement this pathway. All membrane-localized enzymes are coloured dark green in the image. First, dihydroxyacetone phosphate (or glycerone phosphate) from glycolysis is used by the cytosolic enzyme glycerol-3-phosphate dehydrogenase [NAD(+)] to synthesize sn-glycerol 3-phosphate. Second, the mitochondrial outer membrane enzyme glycerol-3-phosphate acyltransferase esterifies an acyl-group to the sn-1 position of sn-glycerol 3-phosphate to form 1-acyl-sn-glycerol 3-phosphate (lysophosphatidic acid or LPA). Third, the enzyme 1-acyl-sn-glycerol-3-phosphate acyltransferase converts LPA into phosphatidic acid (PA or 1,2-diacyl-sn-glycerol 3-phosphate) by esterifying an acyl-group to the sn-2 position of the glycerol backbone. PA is then transferred to the inner mitochondrial membrane to continue cardiolipin synthesis. Fourth, magnesium-dependent phosphatidate cytidylyltransferase catalyzes the conversion of PA into CDP-diacylglycerol. Fifth, CDP-diacylglycerol--glycerol-3-phosphate 3-phosphatidyltransferase synthesizes phosphatidylglycerophosphate (PGP). Sixth, phosphatidylglycerophosphatase and protein-tyrosine phosphatase dephosphorylates PGP to form phosphatidylglycerol (PG). Last, cardiolipin synthase catalyzes the synthesis of cardiolipin by transferring a phosphatidyl group from a second CDP-diacylglycerol to PG. It requires a divalent metal cation cofactor.

## Reactions
1. NADH + Dihydroxyacetone phosphate + Hydrogen Ion => NAD + Glycerol 3-phosphate; catalyst: Glycerol-3-phosphate dehydrogenase [NAD(+)], cytoplasmic (Gpd1)
2. Stearoyl-CoA + Glycerol 3-phosphate => Coenzyme A + LPA(18:0/0:0); catalyst: Glycerol-3-phosphate acyltransferase 1, mitochondrial (Gpam)
3. LPA(18:0/0:0) + Arachidonyl-CoA => Coenzyme A + PA(18:0/20:4(5Z,8Z,11Z,14Z)); catalyst: 1-acyl-sn-glycerol-3-phosphate acyltransferase epsilon (Agpat5)
4. Transport: PA(18:0/20:4(5Z,8Z,11Z,14Z)) [Mitochondrial Outer Membrane] => PA(18:0/20:4(5Z,8Z,11Z,14Z)) [Mitochondrial Inner Membrane]
5. Cytidine triphosphate + PA(18:0/20:4(5Z,8Z,11Z,14Z)) => CDP-DG(18:0/20:4(5Z,8Z,11Z,14Z)) + Pyrophosphate; catalyst: Phosphatidate cytidylyltransferase 2 (Cds2); EC 2.7.7.41
6. CDP-DG(18:0/20:4(5Z,8Z,11Z,14Z)) + Glycerol 3-phosphate => PGP(18:0/20:4(5Z,8Z,11Z,14Z)) + Cytidine monophosphate; catalyst: CDP-diacylglycerol--glycerol-3-phosphate 3-phosphatidyltransferase, mitochondrial (Pgs1); EC 2.7.8.5
7. PGP(18:0/20:4(5Z,8Z,11Z,14Z)) + Water => PG(18:0/20:4(5Z,8Z,11Z,14Z)) + Phosphate; catalyst: Phosphatidylglycerophosphatase and protein-tyrosine phosphatase 1 (Ptpmt1)
8. PG(18:0/20:4(5Z,8Z,11Z,14Z)) + CDP-DG(20:4(5Z,8Z,11Z,14Z)/20:4(5Z,8Z,11Z,14Z)) => Cytidine monophosphate + CL(18:0/20:4(5Z,8Z,11Z,14Z)/20:4(5Z,8Z,11Z,14Z)/20:4(5Z,8Z,11Z,14Z)); catalyst: Cardiolipin synthase (CMP-forming) (Crls1)

## Linked pathways
Glycolysis via Dihydroxyacetone phosphate

## Proteins
Glycerol-3-phosphate acyltransferase 1, mitochondrial (Gpam, Q61586); Phosphatidylglycerophosphatase and protein-tyrosine phosphatase 1 (Ptpmt1, Q66GT5); CDP-diacylglycerol--glycerol-3-phosphate 3-phosphatidyltransferase, mitochondrial (Pgs1, Q8BHF7); Phosphatidate cytidylyltransferase 2 (Cds2, Q99L43); 1-acyl-sn-glycerol-3-phosphate acyltransferase epsilon (Agpat5, Q9D1E8); Cardiolipin synthase (CMP-forming) (Crls1, Q80ZM8); Glycerol-3-phosphate dehydrogenase [NAD(+)], cytoplasmic (Gpd1, P13707)

## Metabolites
Arachidonyl-CoA; CDP-DG(18:0/20:4(5Z,8Z,11Z,14Z)); CDP-DG(20:4(5Z,8Z,11Z,14Z)/20:4(5Z,8Z,11Z,14Z)); CL(18:0/20:4(5Z,8Z,11Z,14Z)/20:4(5Z,8Z,11Z,14Z)/20:4(5Z,8Z,11Z,14Z)); Coenzyme A; Cytidine monophosphate; Cytidine triphosphate; Dihydroxyacetone phosphate; Glycerol 3-phosphate; Hydrogen Ion; LPA(18:0/0:0); NAD; NADH; PA(18:0/20:4(5Z,8Z,11Z,14Z)); PG(18:0/20:4(5Z,8Z,11Z,14Z)); PGP(18:0/20:4(5Z,8Z,11Z,14Z)); Phosphate; Pyrophosphate; Stearoyl-CoA; Water